Aminosugar metabolism in Bacillus wiedmannii BAG6X1 1
Subsystem of AGORA2 Bacillus wiedmannii BAG6X1 1, a genome-scale metabolic model of Bacillus wiedmannii BAG6X1 1, version 2.01. It holds 11 reactions and 13 genes.

1. N-Acetylglucosamine Kinase, EC 2.7.1.59
   N-acetyl-D-glucosamine + ATP -> N-acetyl-D-glucosamine 6-phosphate(2-) + ADP + H+  (cytosol)
   Rhea 17420; KEGG R01201; MetaNetX MNXR95249

2. N-Acetylglucosamine-6-Phosphate Deacetylase, EC 3.5.1.25
   N-acetyl-D-glucosamine 6-phosphate(2-) + H2O -> Acetate + D-Glucosamine 6-phosphate  (cytosol)
   Genes: Bacillus_wiedmannii_BAG6X1_1__.RAST.CDS.3760
   Rhea 22939; KEGG R02059; MetaNetX MNXR95528

3. Glucosamine-6-Phosphate Deaminase, EC 3.5.99.6
   D-Glucosamine 6-phosphate + H2O -> D-Fructose 6-phosphate + Ammonium  (cytosol)
   Genes: Bacillus_wiedmannii_BAG6X1_1__.RAST.CDS.3759
   Rhea 12175; KEGG R00765; MetaNetX MNXR99905

4. Glutamine-Fructose-6-Phosphate Transaminase, EC 2.6.1.16
   D-Fructose 6-phosphate + L-glutamine -> D-Glucosamine 6-phosphate + L-glutamate  (cytosol)
   Genes: 1053194.3.5503.peg
   MetaNetX MNXR100107

5. CDPglucose 4,6-hydro-lyase, EC 4.2.1.45
   CDPglucose -> CDP-4-dehydro-6-deoxy-D-glucose + H2O  (cytosol)
   Genes: Bacillus_wiedmannii_BAG6X1_1__.RAST.CDS.2994
   MetaNetX MNXR15051

6. UDP-N-Acetylglucosamine Diphosphorylase, EC 2.7.7.23
   N-Acetyl-D-glucosamine 1-phosphate + H+ + UTP -> Diphosphate + UDP-N-acetyl-alpha-D-glucosamine(2-)  (cytosol)
   Genes: 1053194.3.5706_5_4.peg
   MetaNetX MNXR105033

7. UDP-N-acetylglucosamine 2-epimerase, EC 5.1.3.14
   UDP-N-acetyl-alpha-D-glucosamine(2-) <-> UDP-N-acetyl-D-mannosamine  (cytosol)
   Genes: Bacillus_wiedmannii_BAG6X1_1__.RAST.CDS.4926
   MetaNetX MNXR55976

8. beta-1,4-N-acetylmannosaminyltransferase, EC 2.4.1.187
   UDP-N-acetyl-D-mannosamine + Undecaprenyl diphospho N-acetyl-glucosamine <-> N-Acetyl-beta-D-mannosaminyl-1,4-N-acetyl-D- glucosaminyldiphosphoundecaprenol + H+ + UDP  (cytosol)
   Genes: Bacillus_wiedmannii_BAG6X1_1__.RAST.CDS.5169
   MetaNetX MNXR71097

9. UDP-N-acetyl-D-glucosamine 2-epimerase (Hydrolysis), EC 3.2.1.183, 5.1.3.14, 5.1.3.7
   H2O + UDP-N-acetyl-alpha-D-glucosamine(2-) <-> N-acetyl-D-mannosamine + H+ + UDP  (cytosol)
   Genes: Bacillus_wiedmannii_BAG6X1_1__.RAST.CDS.4926
   KEGG R00414; MetaNetX MNXR105025

10. UDP-N-Acetylglucosamine 4-Epimerase, EC 5.1.3.7
   UDP-N-acetyl-alpha-D-glucosamine(2-) <-> UDP-N-acetyl-D-galactosamine(2-)  (cytosol)
   Genes: Bacillus_wiedmannii_BAG6X1_1__.RAST.CDS.2996 or Bacillus_wiedmannii_BAG6X1_1__.RAST.CDS.5198 or Bacillus_wiedmannii_BAG6X1_1__.RAST.CDS.4997 or Bacillus_wiedmannii_BAG6X1_1__.RAST.CDS.5466
   MetaNetX MNXR55978

11. UDP-N-acetylglucosamine 1-carboxyvinyltransferase (EC 2.5.1.7)
   Phosphoenolpyruvate + UDP-N-acetyl-alpha-D-glucosamine(2-) <-> phosphate + UDP-N-acetyl-3-O-(1-carboxyvinyl)-D-glucosamine  (cytosol)
   Genes: Bacillus_wiedmannii_BAG6X1_1__.RAST.CDS.5029 or Bacillus_wiedmannii_BAG6X1_1__.RAST.CDS.5078
   MetaNetX MNXR55980